One subsystem of AGORA2 Mobiluncus mulieris ATCC 35243, a genome-scale metabolic model of Mobiluncus mulieris ATCC 35243, version 2.01: 5 reactions and 4 genes.
Reactions are grouped by the subsystem they have in other AGORA2 strains.

1. Aminobutyraldehyde Dehydrogenase, EC 1.2.1.-, 1.2.1.19, 1.2.1.3
   4-Aminobutanal + Water + Nicotinamide adenine dinucleotide → 4-Aminobutanoate + 2 proton + Nicotinamide adenine dinucleotide - reduced  (cytoplasm)
   Genes: HMPREF0577_RS05180 or HMPREF0577_RS07350

2. 4-Aminobutyraldehyde:nad[c]+ oxidoreductase, EC 1.2.1.3
   4-Aminobutanal + Water + Nicotinamide adenine dinucleotide phosphate ⇌ 4-Aminobutanoate + 2 proton + Nicotinamide adenine dinucleotide phosphate - reduced  (cytoplasm)
   Genes: HMPREF0577_RS05180 or HMPREF0577_RS07350

3. Aspartate 1-Decarboxylase, EC 4.1.1.11, 4.1.1.15
   L-aspartate + proton → beta-alanine + Carbon dioxide  (cytoplasm)
   Genes: HMPREF0577_RS08110

4. B-alanine-pyruvate aminotransferase, EC 2.6.1.18
   beta-alanine + Pyruvate ⇌ L-alanine + 3-oxopropanoate  (cytoplasm)
   Genes: HMPREF0577_RS05220

5. Beta-Aminopropion Aldehyde:NAD+ Oxidoreductase
   beta-Aminopropion aldehyde + Water + Nicotinamide adenine dinucleotide → beta-alanine + 2 proton + Nicotinamide adenine dinucleotide - reduced  (cytoplasm)
   Genes: HMPREF0577_RS07350 or HMPREF0577_RS05180

Genes: HMPREF0577_RS05180, HMPREF0577_RS07350, HMPREF0577_RS05220, HMPREF0577_RS08110

Subsystem: Beta-alanine metabolism